Thiamine metabolism - Pseudomonas sp. ML2-2023-6
KEGG pathway psmz00730
Organism: Pseudomonas sp. ML2-2023-6 (Prokaryotes > Bacteria > other Gammaproteobacteria > Pseudomonas)
Projected from a reference pathway through KEGG orthologs, so not all of it need apply to this organism.
Only part of this genome's gene assignments is listed here.
Class: Metabolism > Metabolism of cofactors and vitamins

Thiamine biosynthesis, prokaryotes, AIR (+ DXP/glycine) => TMP/TPP (module M00895, partly present):
Step 1: Sulfur-carrier protein => Adenylyl-[sulfur-carrier protein]. Reaction R07459.
Step 2: Adenylyl-[sulfur-carrier protein] => Thiocarboxy-[sulfur-carrier protein]. [Enzyme]-S-sulfanylcysteine + Adenylyl-[sulfur-carrier protein] + Reduced acceptor <=> AMP + Thiocarboxy-[sulfur-carrier protein] + [Enzyme]-cysteine + Acceptor (R07461, EC 2.8.1.4). Catalysed by tRNA uracil 4-sulfurtransferase: thiI (V6L79_01680).
Step 3: New starting compound: Glycine => Iminoglycine. Glycine + Oxygen <=> Iminoglycine + Hydrogen peroxide (R07463, EC 1.4.3.19). Catalysed by glycine oxidase: thiO (V6L79_06780).
Step 4: 1-Deoxy-D-xylulose 5-phosphate + Iminoglycine + Thiocarboxy-[sulfur-carrier protein] => 2-[(2R,5Z)-2-Carboxy-4-methylthiazol-5(2H)-ylidene]ethyl phosphate. Reaction R10247.
Step 5: 2-[(2R,5Z)-2-Carboxy-4-methylthiazol-5(2H)-ylidene]ethyl phosphate => 2-(2-Carboxy-4-methylthiazol-5-yl)ethyl phosphate. Reaction R09977.
Step 6: New starting compound: Aminoimidazole ribotide => 4-Amino-2-methyl-5-(phosphooxymethyl)pyrimidine. Aminoimidazole ribotide + S-Adenosyl-L-methionine <=> 4-Amino-2-methyl-5-(phosphooxymethyl)pyrimidine + 5'-Deoxyadenosine + L-Methionine + Formate + CO (R03472, EC 4.1.99.17). Catalysed by phosphomethylpyrimidine synthase: thiC (V6L79_00930).
Step 7: 4-Amino-2-methyl-5-(phosphooxymethyl)pyrimidine => 4-Amino-5-hydroxymethyl-2-methylpyrimidine diphosphate. Reaction R04509.
Step 8: 4-Amino-5-hydroxymethyl-2-methylpyrimidine diphosphate + 2-(2-Carboxy-4-methylthiazol-5-yl)ethyl phosphate => Thiamin monophosphate. 4-Amino-5-hydroxymethyl-2-methylpyrimidine diphosphate + 2-(2-Carboxy-4-methylthiazol-5-yl)ethyl phosphate <=> Thiamin monophosphate + Diphosphate + CO2 (R10712, EC 2.5.1.3). Catalysed by thiamine-phosphate pyrophosphorylase: thiE (V6L79_06175).
Step 9: Thiamin monophosphate => Thiamin diphosphate. ATP + Thiamin monophosphate <=> ADP + Thiamin diphosphate (R00617, EC 2.7.4.16). Catalysed by thiamine-monophosphate kinase: thiL (V6L79_05830).

Further reactions:
Thiamin monophosphate => Thiamine. Thiamin monophosphate + H2O <=> Thiamine + Orthophosphate (R02135, EC 3.1.3.100). Catalysed by ribosome biogenesis GTPase / thiamine phosphate phosphatase: rsgA (V6L79_00835).
4-Amino-5-hydroxymethyl-2-methylpyrimidine diphosphate + 4-Methyl-5-(2-phosphooxyethyl)thiazole => Thiamin monophosphate. 4-Amino-5-hydroxymethyl-2-methylpyrimidine diphosphate + 4-Methyl-5-(2-phosphooxyethyl)thiazole <=> Diphosphate + Thiamin monophosphate (R03223, EC 2.5.1.3). Catalysed by thiamine-phosphate pyrophosphorylase: thiE.
Thiamin diphosphate => Thiamin monophosphate. Thiamin diphosphate + H2O <=> Thiamin monophosphate + Orthophosphate (R00615, EC 3.6.1.-). Catalysed by ribosome biogenesis GTPase / thiamine phosphate phosphatase: rsgA.
Thiamin diphosphate => Thiamin triphosphate. Thiamin diphosphate + ADP <=> Thiamin triphosphate + AMP (R11319, EC 2.7.4.3). Catalysed by adenylate kinase: adk (V6L79_22540).
D-Glyceraldehyde 3-phosphate + Pyruvate => 1-Deoxy-D-xylulose 5-phosphate. Pyruvate + D-Glyceraldehyde 3-phosphate <=> 1-Deoxy-D-xylulose 5-phosphate + CO2 (R05636, EC 2.2.1.7). Catalysed by 1-deoxy-D-xylulose-5-phosphate synthase: dxs (V6L79_05855).
